One subsystem of AGORA2 Staphylococcus aureus subsp aureus M899, a genome-scale metabolic model of Staphylococcus aureus subsp aureus M899, version 2.01: 7 reactions and 5 genes.

1. geranylgeranyltranstransferase, EC 2.5.1.81
   2-trans,6-trans,10-trans-geranylgeranyl diphosphate(3-) + Isopentenyl diphosphate => all-trans-Pentaprenyl diphosphate + Diphosphate  (cytosol)
   Genes: SAWG_RS12865 or SAWG_RS12875

2. trans-pentaprenyltranstransferase, EC 2.5.1.90
   Isopentenyl diphosphate + all-trans-Pentaprenyl diphosphate => all-trans-Hexaprenyl diphosphate + Diphosphate  (cytosol)
   Genes: SAWG_RS12865 or SAWG_RS12875

3. trans-hexaprenyltranstransferase, EC 2.5.1.30
   all-trans-Hexaprenyl diphosphate + Isopentenyl diphosphate => all-trans-Heptaprenyl diphosphate + Diphosphate  (cytosol)
   Genes: SAWG_RS12875 and SAWG_RS12865

4. all-trans-Heptaprenyltransferase, EC 2.5.1.90
   all-trans-Heptaprenyl diphosphate + Isopentenyl diphosphate => all-trans-Octaprenyl diphosphate + Diphosphate  (cytosol)

5. 2-C-methyl-D-erythritol 4-phosphate cytidylyltransferase, EC 2.7.7.60
   2-C-methyl-D-erythritol 4-phosphate + CTP + H+ => 4-(cytidine 5-diphospho)-2-C-methyl-D-erythritol + Diphosphate  (cytosol)
   Genes: SAWG_RS07260 or SAWG_RS07280

6. 4-(cytidine 5-diphospho)-2-C-methyl-D-erythritol kinase, EC 2.7.1.148
   4-(cytidine 5-diphospho)-2-C-methyl-D-erythritol + ATP => 2-phospho-4-(cytidine 5-diphospho)-2-C-methyl-D-erythritol + ADP + H+  (cytosol)
   Genes: SAWG_RS08305

7. prenyl transferase, EC 2.5.1.30
   Farnesyl diphosphate + 4 Isopentenyl diphosphate => all-trans-Heptaprenyl diphosphate + 4 Diphosphate  (cytosol)

Genes: SAWG_RS08305, SAWG_RS12865, SAWG_RS12875, SAWG_RS07260, SAWG_RS07280

Subsystem: Terpenoid backbone biosynthesis